De Novo Triacylglycerol Biosynthesis TG(18:1(9Z)/20:1(11Z)/20:3(8Z,11Z,14Z)) (SMP0066493, PW067503)

Organism: Mus musculus
Category: Metabolic

Summary:
A triglyceride (TG, triacylglycerol, TAG, or triacylglyceride) is an ester derived from glycerol and three fatty acids. Triglycerides are the main constituents of body fat in humans and other animals, as well as vegetable fat. They are also present in the blood to enable the bidirectional transference of adipose fat and blood glucose from the liver, and are a major component of human skin oils (Wikipedia). De novo biosynthesis of triglycerides is also known as the phosphatidic acid pathway, and it is mainly associated with the liver and adipose tissue. All membrane-localized enzymes are coloured dark green in the image. First, dihydroxyacetone phosphate (or glycerone phosphate) from glycolysis is used by the cytosolic enzyme glycerol-3-phosphate dehydrogenase [NAD(+)] to synthesize sn-glycerol 3-phosphate. Second, the mitochondrial outer membrane enzyme glycerol-3-phosphate acyltransferase esterifies an acyl-group to the sn-1 position of sn-glycerol 3-phosphate to form 1-acyl-sn-glycerol 3-phosphate (lysophosphatidic acid or LPA). The next three steps are localized to the endoplasmic reticulum membrane. The enzyme 1-acyl-sn-glycerol-3-phosphate acyltransferase converts LPA into phosphatidic acid (1,2-diacyl-sn-glycerol 3-phosphate) by esterifying an acyl-group to the sn-2 position of the glycerol backbone. Next, magnesium-dependent phosphatidate phosphatase catalyzes the conversion of phosphatidic acid into diacylglycerol. Last, the enzyme diacylglycerol O-acyltransferase synthesizes triacylglycerol from diacylglycerol and a fatty acyl-CoA.

Proteins:
Diacylglycerol O-acyltransferase 1 (Dgat1, Q9Z2A7); Glycerol-3-phosphate acyltransferase 1, mitochondrial (Gpam, Q61586); Phosphatidate phosphatase LPIN1 (Lpin1, Q91ZP3); 1-acyl-sn-glycerol-3-phosphate acyltransferase beta (Agpat2, Q8K3K7); Glycerol-3-phosphate dehydrogenase [NAD(+)], cytoplasmic (Gpd1, P13707)

Metabolites:
Coenzyme A; DG(18:1(9Z)/20:1(11Z)/0:0); Dihomo-gamma-Linolenoyl-CoA; Dihydroxyacetone phosphate; Glycerol 3-phosphate; Gondoyl-CoA; Hydrogen Ion; LPA(18:1(9Z)/0:0); NAD; NADH; Oleoyl-CoA; PA(18:1(9Z)/20:1(11Z)); Phosphate; TG(18:1(9Z)/20:1(11Z)/20:3(8Z,11Z,14Z)); Water

Reactions:
1. NADH + Dihydroxyacetone phosphate + Hydrogen Ion => NAD + Glycerol 3-phosphate; catalysed by Glycerol-3-phosphate dehydrogenase [NAD(+)], cytoplasmic (Gpd1)
2. Oleoyl-CoA + Glycerol 3-phosphate => Coenzyme A + LPA(18:1(9Z)/0:0); catalysed by Glycerol-3-phosphate acyltransferase 1, mitochondrial (Gpam)
3. Transport: LPA(18:1(9Z)/0:0) [Mitochondrial Outer Membrane] => LPA(18:1(9Z)/0:0) [Endoplasmic Reticulum Membrane]
4. LPA(18:1(9Z)/0:0) + Gondoyl-CoA => Coenzyme A + PA(18:1(9Z)/20:1(11Z)); catalysed by 1-acyl-sn-glycerol-3-phosphate acyltransferase beta (Agpat2)
5. Water + PA(18:1(9Z)/20:1(11Z)) => DG(18:1(9Z)/20:1(11Z)/0:0) + Phosphate; catalysed by Phosphatidate phosphatase LPIN1 (Lpin1)
6. DG(18:1(9Z)/20:1(11Z)/0:0) + Dihomo-gamma-Linolenoyl-CoA => Coenzyme A + TG(18:1(9Z)/20:1(11Z)/20:3(8Z,11Z,14Z)); catalysed by Diacylglycerol O-acyltransferase 1 (Dgat1)

Linked pathways:
Glycolysis via Dihydroxyacetone phosphate